One subsystem of Comamonas testosteroni S28 (Dengtongchu/Genome-metabolic-model), a genome-scale metabolic model of Comamonas testosteroni: 4 reactions and 2 genes.
The model file names no subsystems; reactions are grouped by the subsystem or pathway that their identifiers have in BiGG, VMH, KEGG or MetaCyc, so a group may be only a fragment of its pathway.

1. Adenosylcobinamide-phosphate synthase, EC 6.3.1.10
   Adenosyl-cobyric acid + 1-Aminopropan-2-ol + ATP -> Adenosyl cobinamide + ADP + H+ + Phosphate  (cytosol)
   Genes: NODE_1_length_785287_cov_50_781801_494

2. Hydroxymethylpyrimidine kinase (CTP)
   4-Amino-5-hydroxymethyl-2-methylpyrimidine + CTP -> 4-Amino-2-methyl-5-phosphomethylpyrimidine + CDP + H+  (cytosol)
   Genes: NODE_4_length_520246_cov_54_183304_96

3. Hydroxymethylpyrimidine kinase (UTP)
   4-Amino-5-hydroxymethyl-2-methylpyrimidine + UTP -> 4-Amino-2-methyl-5-phosphomethylpyrimidine + H+ + UDP  (cytosol)
   Genes: NODE_4_length_520246_cov_54_183304_96

4. Hydroxymethylpyrimidine kinase (GTP)
   4-Amino-5-hydroxymethyl-2-methylpyrimidine + GTP -> 4-Amino-2-methyl-5-phosphomethylpyrimidine + GDP + H+  (cytosol)
   Genes: NODE_4_length_520246_cov_54_183304_96

Subsystem: Vitamins and Cofactor Biosynthesis